A KEGG organism pathway
Organism: Bacillus sp. WR11 (Prokaryotes > Bacteria > Bacilli > Bacillus)
The steps and any description are KEGG's general ones. This genome's genes are matched to them by orthology.
Only part of this genome's gene assignments is listed here.

Interactions and regulation (reference wiring, genes placed by orthology)
  Bacitracin/Ramoplanin A2/Vancomycin is linked to D9C22_17750 [liaS] (relation type not given).
  D9C22_07285 [kinE] activates spo0A by phosphorylation.

Genes
  narH (D9C22_20000): nitrate reductase / nitrite oxidoreductase, beta subunit [K00371; EC 1.7.5.1, 1.7.99.-]
  D9C22_01530: alkaline phosphatase [K01113; EC 3.1.3.1]
  glnA (D9C22_09320): glutamine synthetase [K01915; EC 6.3.1.2]
  dnaA (D9C22_00005): chromosomal replication initiator protein [K02313]
  flgM (D9C22_19005): negative regulator of flagellin synthesis FlgM [K02398]
  motP (D9C22_15890): flagellar motor protein MotP [K02556]
  rpoN (D9C22_18385): RNA polymerase sigma-54 factor [K03092]
  dltA (D9C22_20700): D-alanine--poly(phosphoribitol) ligase subunit 1 [K03367; EC 6.1.1.13]
  D9C22_09610: two-component system response regulator [K03413]
  csrA (D9C22_18975): carbon storage regulator [K03563]
  dltD (D9C22_20715): D-alanine transfer protein [K03740]
  lrgA (D9C22_15460): holin-like protein [K05338]
  lrgB (D9C22_15455): holin-like protein LrgB [K05339]
  uraH (D9C22_17400): 5-hydroxyisourate hydrolase [K07127; EC 3.5.2.17]
  spo0A (D9C22_12905): two-component system, response regulator, stage 0 sporulation protein A [K07699]
  D9C22_17750: sensor histidine kinase [K11617; EC 2.7.13.3]
  D9C22_21415: competence factor transport accessory protein ComB [K12293]
  D9C22_07285: PAS domain-containing sensor histidine kinase [K13533; EC 2.7.13.3]
  D9C22_18100: sensor histidine kinase [K20487; EC 2.7.13.3]
  D9C22_18115: lantibiotic immunity ABC transporter MutE/EpiE family permease subunit [K20491]

The pathway described above: Two-component system - Bacillus sp. WR11
KEGG pathway bawr02020
Class: Environmental Information Processing > Signal transduction
